Pathway: Phosphotransferase system (PTS) - Prosthecochloris sp. SCSIO W1101
KEGG pathway prow02060
Organism: Prosthecochloris sp. SCSIO W1101 (Prokaryotes > Bacteria > Chlorobiota > Prosthecochloris)
Derived from the reference map by orthology, which does not show that the pathway is active here.
Class: Environmental Information Processing > Membrane transport

Interactions and regulation (reference wiring, genes placed by orthology)
Key: -> activation, -| inhibition, => induced expression, =| repressed expression, --- binding, -+- dissociation, ..> indirect effect, -/- lost interaction, ... state change.
ptsP -> OO006_01370 [ptsH] (phosphorylation)
OO006_01370 [ptsH] -> OO006_12190 [fruB] (phosphorylation)

Genes
ptsP (OO006_12315): phosphoenolpyruvate--protein phosphotransferase [K08483; EC 2.7.3.9]
OO006_01370: HPr family phosphocarrier protein [K02784]
OO006_12190: PTS sugar transporter subunit IIA [K02768; EC 2.7.1.202]
